Folate Metabolism in Escherichia coli (genome 562.48222)
Subsystem of BiGGr 562_48222, a genome-scale metabolic model of Escherichia coli (genome 562.48222). It holds 7 reactions and 8 genes.
The model file names no subsystems; reactions are grouped by the subsystem or pathway that their identifiers have in BiGG, VMH, KEGG or MetaCyc, so a group may be only a fragment of its pathway.

1. Glycolaldehyde dehydrogenase (GCALDD), EC 1.2.1.21
   (Z)-1,2-ethenediol + H2O + NAD(1-) => glycolate + 2 hydron + NADH(2-)  (cytosol)
   Genes: KNGDIPHN_02385

2. methenyltetrahydrofolate cyclohydrolase (MTHFC_1), EC 1.5.1.15, 3.5.4.9
   H2O + (6R)-5,10-methenyltetrahydrofolate <=> (6R)-10-formyltetrahydrofolate(2-) + hydron  (cytosol)
   Genes: KNGDIPHN_03456

3. formyltetrahydrofolate deformylase (FTHFD), EC 3.5.1.10
   (6R)-10-formyltetrahydrofolate(2-) + H2O => formate + hydron + (6S)-5,6,7,8-tetrahydrofolate(2-)  (cytosol)
   Genes: KNGDIPHN_02579

4. formate-tetrahydrofolate ligase (FTHFLi), EC 6.3.4.3
   ATP(4-) + formate + (6S)-5,6,7,8-tetrahydrofolate(2-) => (6R)-10-formyltetrahydrofolate(2-) + ADP(3-) + phosphate  (cytosol)

5. Glycine Cleavage System (GLYCL), EC 1.4.4.2, 1.8.1.4, 2.1.2.10
   glycine + NAD(1-) + (6S)-5,6,7,8-tetrahydrofolate(2-) => CO2 + (6R)-5,10-methylenetetrahydrofolate(2-) + NADH(2-) + ammonium  (cytosol)
   Genes: KNGDIPHN_00927 and KNGDIPHN_00928 and KNGDIPHN_03870 and KNGDIPHN_00926

6. methylenetetrahydrofolate dehydrogenase (NADP) (MTHFD), EC 1.5.1.5
   (6R)-5,10-methylenetetrahydrofolate(2-) + NADP(3-) <=> (6R)-5,10-methenyltetrahydrofolate + NADPH(4-)  (cytosol)
   Genes: KNGDIPHN_03456

7. Aminomethyltransferase (THFAT), EC 2.1.2.10
   H2O + (6R)-5,10-methenyltetrahydrofolate => (6S)-5-formyltetrahydrofolate(2-) + hydron  (cytosol)
   Genes: KNGDIPHN_01258